One subsystem of Path2Models BMID000000140428, a genome-scale metabolic model of Brucella melitensis biotype 1 (strain 16M / ATCC 23456 / NCTC 10094): 2 reactions and 4 genes.
The model assigns no subsystems; reactions are grouped by the KEGG pathway of their KEGG reaction, so a group may be only a fragment of its pathway. Arrows are two-way because the pipeline did not curate directions.

reaction | equation | compartment | EC | gene rule | PMID
L-tyrosine:2-oxoglutarate aminotransferase | 2-oxoglutarate + L-tyrosine zwitterion <=> 3-(4-hydroxyphenyl)pyruvate + L-glutamate | intracellular | 2.6.1.1, 2.6.1.5, 2.6.1.57, 2.6.1.9 | BME_RS02590 [BMEI0516] or hisC [BMEI0080] or BMEI1308 or BMEI1309 | -
L-Tyrosine:oxygen oxidoreductase (deaminating) | H(+) + H2O + dioxygen + L-tyrosine zwitterion <=> H(+) + NH4(+) + 3-(4-hydroxyphenyl)pyruvate + hydrogen peroxide | intracellular | 1.4.3.2 | hisC [BMEI0080] or BME_RS02590 [BMEI0516] or BMEI1308 or BMEI1309 | -

Subsystem: Isoquinoline alkaloid biosynthesis